One subsystem of Methanosarcina barkeri MS_GCF_000970025.1.seed (wupeng1998/PEAR), a genome-scale metabolic model of Methanosarcina barkeri MS: 3 reactions.
The model file names no subsystems; reactions are grouped by the subsystem or pathway that their identifiers have in BiGG, VMH, KEGG or MetaCyc, so a group may be only a fragment of its pathway.

1. GTP cyclohydrolase IV, EC 3.5.4.39
   H2O + GTP → PPi + Formate + 2 H+ + (4R)-4-[(S)-(2-amino-4-oxo-3,4,7,8-tetrahydropteridin-6-yl)(hydroxy)methyl]-1,3,2-dioxaphospholan-2-olate 2-oxide  (cytosol)

2. 7,8-dihydroneopterin 2',3'-cyclic phosphate 2'-phosphodiesterase
   (4R)-4-[(S)-(2-amino-4-oxo-3,4,7,8-tetrahydropteridin-6-yl)(hydroxy)methyl]-1,3,2-dioxaphospholan-2-olate 2-oxide + H2O → (1S,2R)-1-(2-amino-4-oxo-3,4,7,8-tetrahydropteridin-6-yl)-1,3-dihydroxypropan-2-yl phosphate + H+  (cytosol)

3. RXN-12358, EC 3.6.1.-
   H2O + (1S,2R)-1-(2-amino-4-oxo-3,4,7,8-tetrahydropteridin-6-yl)-1,3-dihydroxypropan-2-yl phosphate → Phosphate + Dihydroneopterin  (cytosol)

Subsystem: 6-hydroxymethyl-dihydropterin diphosphate biosynthesis II (Methanocaldococcus)